Exchange/demand reaction in Pseudomonas aeruginosa C3719
Subsystem of AGORA2 Pseudomonas aeruginosa C3719, a genome-scale metabolic model of Pseudomonas aeruginosa C3719, version 2.01. It holds 176 reactions and 105 genes.
Reactions are grouped by the subsystem they have in other AGORA2 strains.

- ATP + H2O => ADP + H+ + phosphate in the cytoplasm. Demand for ATP, Cytosolic, no gene assigned.
- => DNA replication in the cytoplasm. DNA replication, encoded by unknown gene and PACG_RS20070 and PACG_RS18945 and (WP_003091448.1 or PACG_RS19920) and unknown genes and PACG_RS23830 and (WP_003114685.1 or WP_004347971.1 or PACG_RS33765 or PACG_RS25000) and unknown gene and PACG_RS22140 and PACG_RS28420 and (PACG_RS25580 or WP_003117954.1) and unknown gene and (WP_004347092.1 or PACG_RS28410) and PACG_RS31365 and PACG_RS29050 and (WP_004347969.1 or PACG_RS19185 or PACG_RS33760) and PACG_RS30955 and PACG_RS12125 and PACG_RS12115 and WP_004343446.1 and PACG_RS31380 and unknown gene.
- => Protein biosynthesis in the cytoplasm. Protein biosynthesis, encoded by PACG_RS30950 and PACG_RS22130 and PACG_RS25155 and PACG_RS22645 and PACG_RS25145 and PACG_RS33300 and PACG_RS25070 and PACG_RS34405 and PACG_RS25170 and PACG_RS25080 and PACG_RS29655 and PACG_RS18985 and PACG_RS23820 and PACG_RS25045 and PACG_RS24550 and PACG_RS22435 and PACG_RS25150 and PACG_RS17805 and PACG_RS22930 and PACG_RS25105 and PACG_RS25075 and PACG_RS34370 and PACG_RS22220 and PACG_RS17790 and PACG_RS28390 and unknown gene and PACG_RS25060 and PACG_RS31530 and PACG_RS34155 and PACG_RS25195 and PACG_RS19785 and unknown gene and PACG_RS31535 and PACG_RS33325 and PACG_RS25185 and unknown genes and PACG_RS21460 and PACG_RS33340 and unknown gene and PACG_RS25095 and PACG_RS29650 and unknown genes and PACG_RS25175 and PACG_RS34150 and PACG_RS28430 and PACG_RS25160 and PACG_RS28385 and PACG_RS25100 and PACG_RS25025 and PACG_RS33305 and PACG_RS25130 and PACG_RS25120 and PACG_RS25190 and PACG_RS25035 and PACG_RS34400 and PACG_RS25040 and PACG_RS17180 and (PACG_RS25050 or PACG_RS21940) and PACG_RS31545 and PACG_RS25140 and PACG_RS25110 and PACG_RS13480 and PACG_RS17800 and PACG_RS34145 and PACG_RS23095 and PACG_RS25090 and PACG_RS25115 and PACG_RS17795 and PACG_RS32450 and PACG_RS25570 and PACG_RS25135 and PACG_RS25085 and (PACG_RS21945 or PACG_RS30960) and PACG_RS25125.
- => RNA transcription in the cytoplasm. RNA transcription, encoded by PACG_RS25030 and unknown gene and (WP_003095192.1 or PACG_RS32430) and unknown gene and PACG_RS35580 and unknown gene and (WP_004346434.1 or PACG_RS25585) and unknown gene and PACG_RS09075 and PACG_RS22635 and unknown gene and PACG_RS25545 and unknown gene.
Boundary reactions, cytoplasm, leaves the system: 4-Hydroxy-benzyl alcohol; 5-deoxyribose; 5-Methylthio-D-ribose; 5-Deoxyadenosine; KDO(2)-lipid IV(A) with laurate.
Boundary reactions, extracellular, both ways: 1,5-Diaminopentane; meso-2,6-Diaminoheptanedioate; 2-Hydroxyphenylacetate; (3,4-dihydroxyphenyl)acetate; 3-Hydroxyphenylacetate; 4-Aminobutanoate; 4-hydroxyphenylacetate; 5-Aminosalicylic Acid (Mesalamine); 5-Fluorouracil; chenodeoxycholate; Malonate; L-cysteate(1-); Acetate; N-Acetyl-5-Aminosalicylic Acid; Acetoacetate; Acetaldehyde; N-acetyl-D-glucosamine; N-Acetylisoniazid; Adenine; Adenosylcobalamin; 2-Oxoglutarate; D-alanine; L-alanine; L-alanyl-L-aspartate; L-alanyl-L-glutamine; L-alanyl-L-glutamate; L-alanylglycine; L-alanyl-L-histidine; L-alanyl-L-leucine; L-alanyl-L-threonine; Arbutin; L-arginine; L-asparagine; arsenite; arsenate; L-aspartate; (R)-3-hydroxybutyrate; N(alpha)-Benzyloxycarbonyl-L-leucine; R R 2 3 Butanediol; Butyrate; butanesulfonate; benzoate; Benzamide; calcium(2+); Cob(I)alamin; Cob(II)alamin; Cadmium; L-cysteinylglycine; Choline; Cholate; Citrate; Chloride; Carbon dioxide; Co2+; cytosine; Cu2+; deoxycholic acid; glycochenodeoxycholate; 5,6-Dihydro-5-fluorouracil; 2-deoxy-D-ribose; ethanesulfonate; Ethanol; formaldehyde; 5-Fluorocytosine; Fe2+; Fe3+; D-Fructose; Fumarate; galactitol; D-Glucosamine; glycocholate; D-glucose; D-gluconate; L-glutamate; Glycine; Glycyl-L-asparagine; Glycyl-L-aspartate; glycine betaine; Glycerol; Glycerol 3-phosphate; Gly-Cys; Glycyl-L-glutamine; Glycyl-L-glutamate; Glycylleucine; Glycyl-L-methionine; Glycylphenylalanine; Glycylproline; Glycyl-L-tyrosine; proton; Water; Hexadecanoate (n-C16:0); hexanesulfonate; Hg2+; L-histidine; Hypoxanthine; L-isoleucine; Isethionic acid; Isoniazid; Isobutyrate, 2-Methylpropanoate; Isovalerate, 3-Methylbutanoate; potassium; D-lactate; L-lactate; L-leucine; L-lysine; L-malate; Maltose; D-Mannose; D-Methionine; L-methionine; L-methionyl-L-alanine; L-methionine-R-sulfoxide; L-Methionine Sulfoxide; magnesium; Mn2+; D-Mannitol; 3-(n-Morpholino)Propanesulfonic Acid; Menaquinone 7; methanesulfonate; Sodium; Ammonium; NMN; Nitrite; Nitrate; O2; octadecanoate (n-C18:0); Ornithine; oxalate(2-); Lead; L-phenylalanine; Protoheme; hydrogenphosphate; Propionate; Diphosphate; L-proline; Putrescine; Pyruvate; R406; R788 (Fostamatinib); D-ribose; Salicin; D-glucitol; L-serine; sulfate; Spermidine; Succinate; Sucrose; sulfoacetate; Taurine; taurocholate.
Boundary reactions, extracellular, both ways: taurochenodeoxycholate; Taurodeoxycholic acid; Toluene; trimethylamine; Trimethylamine N-oxide; Trehalose; L-tryptophan; thiosulfate(2-); tetradecanoate (n-C14:0); L-tyrosine; uracil; Urea; L-valine; Xanthine; Zinc.
Boundary reactions, cytoplasm, both ways: Produced biomass; Peptidoglycan polymer (n-1 subunits).

Genes: PACG_RS20070, PACG_RS18945, WP_003091448.1, PACG_RS19920, PACG_RS23830, WP_003114685.1, WP_004347971.1, PACG_RS33765, PACG_RS25000, PACG_RS22140, PACG_RS28420, PACG_RS25580, WP_003117954.1, WP_004347092.1, PACG_RS28410, PACG_RS31365, PACG_RS29050, WP_004347969.1, PACG_RS19185, PACG_RS33760, PACG_RS30955, PACG_RS12125, PACG_RS12115, WP_004343446.1, PACG_RS31380, PACG_RS30950, PACG_RS22130, PACG_RS25155, PACG_RS22645, PACG_RS25145, PACG_RS33300, PACG_RS25070, PACG_RS34405, PACG_RS25170, PACG_RS25080, PACG_RS29655, PACG_RS18985, PACG_RS23820, PACG_RS25045, PACG_RS24550, PACG_RS22435, PACG_RS25150, PACG_RS17805, PACG_RS22930, PACG_RS25105, PACG_RS25075, PACG_RS34370, PACG_RS22220, PACG_RS17790, PACG_RS28390, PACG_RS25060, PACG_RS31530, PACG_RS34155, PACG_RS25195, PACG_RS19785, PACG_RS31535, PACG_RS33325, PACG_RS25185, PACG_RS21460, PACG_RS33340, PACG_RS25095, PACG_RS29650, PACG_RS25175, PACG_RS34150, PACG_RS28430, PACG_RS25160, PACG_RS28385, PACG_RS25100, PACG_RS25025, PACG_RS33305, PACG_RS25130, PACG_RS25120, PACG_RS25190, PACG_RS25035, PACG_RS34400, PACG_RS25040, PACG_RS17180, PACG_RS25050, PACG_RS21940, PACG_RS31545, PACG_RS25140, PACG_RS25110, PACG_RS13480, PACG_RS17800, PACG_RS34145, PACG_RS23095, PACG_RS25090, PACG_RS25115, PACG_RS17795, PACG_RS32450, PACG_RS25570, PACG_RS25135, PACG_RS25085, PACG_RS21945, PACG_RS30960, PACG_RS25125, PACG_RS25030, WP_003095192.1, PACG_RS32430, PACG_RS35580, WP_004346434.1, PACG_RS25585, PACG_RS09075, PACG_RS22635, PACG_RS25545